Alternate Carbon and Nitrogen source, Amines and Polyamines Metabolism in an organism or community that the file does not name
Subsystem of 1234 (emmaatlls/git_repository_emma), a genome-scale metabolic model of an organism or community that the file does not name. It holds 25 reactions and 24 genes.
The model file names no subsystems; reactions are grouped by the subsystem or pathway that their identifiers have in BiGG, VMH, KEGG or MetaCyc, so a group may be only a fragment of its pathway.

1. Betaine-aldehyde dehydrogenase (BETALDHy), EC 1.2.1.8
   Betaine aldehyde + H2O + NADP+ → Glycine betaine + 2 H+ + NADPH  (cytosol)
   Genes: ECPGAH_00650

2. Glycine betaine demethylase (GBDM)
   Glycine betaine + H2O + O2 → N,N-Dimethylglycine + Formaldehyde + Hydrogen peroxide  (cytosol)
   Genes: ECPGAH_04546

3. Dimethylglycine dehydrogenase (DMGDH2)
   N,N-Dimethylglycine + H2O + NAD+ ⇌ Formaldehyde + H+ + NADH + Sarcosine  (cytosol)
   Genes: ECPGAH_00795 and ECPGAH_04544

4. Sarcosine oxidase  tetrahydrofolate dependent (SARCOX2)
   O2 + Sarcosine + 5,6,7,8-Tetrahydrofolate → Glycine + Hydrogen peroxide + 5,10-Methylenetetrahydrofolate  (cytosol)
   Genes: ECPGAH_02709 and ECPGAH_02710 and ECPGAH_02711 and ECPGAH_03021

5. CHOLINE-SULFATASE-RXN (CHOLSH), EC 3.1.6.6
   Choline sulfate + H2O → Choline + H+ + Sulfate  (cytosol)
   Genes: ECPGAH_00649

6. Creatinase (CREAT)
   Creatine cytosol + H2O → Sarcosine + Urea  (cytosol)
   Genes: ECPGAH_05517

7. Carnitine 3 dehydrogenase (CRNDH)
   L-Carnitine + NAD+ → 3 dehydrocarnitine + H+ + NADH  (cytosol)

8. 3 oxoacid CoA transferase  Succinyl CoA dehydrocarnitine (OCOAT4)
   3 dehydrocarnitine + Succinyl-CoA → 3 dehydrocarnitine coenzyme A + Succinate  (cytosol)
   Genes: ECPGAH_05685

9. Glycine betaine CoA C acetyltransferase (GLYBACT1r)
   CoA + 3 dehydrocarnitine coenzyme A ⇌ Acetyl-CoA + Glycine betaine coenzyme A  (cytosol)
   Genes: ECPGAH_02007 or ECPGAH_05218

10. Glycine betaine CoA thioesterase (GLYBCOAT)
   Glycine betaine coenzyme A + H2O → CoA + Glycine betaine + H+  (cytosol)

11. Creatinine iminohydrolase (CRTNIH)
   Creatinine + H2O + H+ → N Methylhydantoin + Ammonium  (cytosol)

12. N methylhydantoinase  ATP hydrolysing (NMTHDA)
   ATP + 2 H2O + N Methylhydantoin → N Carbamoylsarcosine + ADP + 2 H+ + Phosphate  (cytosol)
   Genes: ECPGAH_05516 and ECPGAH_05640

13. N carbamoylsarcosine amidohydrolase (CARBSARAH)
   N Carbamoylsarcosine + H2O + 2 H+ → CO2 + Ammonium + Sarcosine  (cytosol)
   Genes: ECPGAH_01122

14. Putrescine Transaminase  pyruvate (PTRCTA2)
   Putrescine + Pyruvate → 4-Aminobutanal + L-Alanine  (cytosol)
   Genes: ECPGAH_00422

15. Gamma glutamyl delta amino valeric acid hydrolase (GG15DAPAH)
   Gamma glutamyl gamma delta Aminovalerate acid + H2O → 5-Aminopentanoate + L-Glutamate  (cytosol)
   Genes: ECPGAH_04742

16. Gamma glutamyl cadaverine synthase (GG15DAPS)
   1,5-Diaminopentane + ATP + L-Glutamate → ADP + Gamma glutamyl cadaverine synthase + H+ + Phosphate  (cytosol)
   Genes: ECPGAH_00423 or ECPGAH_01034

17. Gamma glutamyl cadaverine oxidase (GG15DAPO)
   Gamma glutamyl cadaverine synthase + H2O + O2 → Gamma glutamyl delta Aminopentanal + Hydrogen peroxide + Ammonium  (cytosol)
   Genes: ECPGAH_00994 or ECPGAH_01035 or ECPGAH_05445

18. Gamma glutamyl delta aminovalerate dehydrogenase (GG15DAPDxr)
   Gamma glutamyl delta Aminopentanal + H2O + NAD+ ⇌ Gamma glutamyl gamma delta Aminovalerate acid + 2 H+ + NADH  (cytosol)
   Genes: ECPGAH_05442

19. Gamma glutamyl diaminopropane synthase (GGDAPS)
   1 3 Diaminopropane + ATP + L-Glutamate → ADP + Gamma glutamyl diaminopropane + H+ + Phosphate  (cytosol)
   Genes: ECPGAH_00423 or ECPGAH_01034

20. Gamma glutamyl diaminopropane oxidase (GGDAPO)
   Gamma glutamyl diaminopropane + H2O + O2 → Gamma glutamyl beta Aminopropion aldehyde + Hydrogen peroxide + Ammonium  (cytosol)
   Genes: ECPGAH_05445

21. Gamma glutamyl beta aminopropionate dehydrogenase (GGDAPDxr)
   Gamma glutamyl beta Aminopropion aldehyde + H2O + NAD+ ⇌ Gamma glutamyl gamma beta Aminopropionate + 2 H+ + NADH  (cytosol)
   Genes: ECPGAH_05442

22. Gamma glutamyl beta aminopropionic acid hydrolase (GGDAPAH)
   Gamma glutamyl gamma beta Aminopropionate + H2O → Beta-Alanine + L-Glutamate  (cytosol)
   Genes: ECPGAH_04742

23. Gamma glutamyl spermidine synthase (GGSPMDS)
   ATP + L-Glutamate + Spermidine → ADP + Gamma glutamyl spermidine + H+ + Phosphate  (cytosol)
   Genes: ECPGAH_01034

24. Gamma glutamyl spermidine oxidase (GGSPMDO)
   Gamma glutamyl spermidine + H2O + O2 → 1 3 Diaminopropane + Gamma-glutamyl-gamma-butyraldehyde + Hydrogen peroxide  (cytosol)
   Genes: ECPGAH_00994 or ECPGAH_01035 or ECPGAH_05445

25. Gamma glutamyl gamma aminobutyric acid dehydrogenase (GGGABADxr)
   Gamma-glutamyl-gamma-butyraldehyde + H2O + NAD+ ⇌ Gamma-glutamyl-gamma aminobutyric acid + 2 H+ + NADH  (cytosol)
   Genes: ECPGAH_05442

Genes: ECPGAH_00650, ECPGAH_01122, ECPGAH_00649, ECPGAH_05517, ECPGAH_00795, ECPGAH_04544, ECPGAH_04546, ECPGAH_04742, ECPGAH_05442, ECPGAH_00994, ECPGAH_01035, ECPGAH_05445, ECPGAH_00423, ECPGAH_01034, ECPGAH_02007, ECPGAH_05218, ECPGAH_05516, ECPGAH_05640, ECPGAH_05685, ECPGAH_00422, ECPGAH_02709, ECPGAH_02710, ECPGAH_02711, ECPGAH_03021